One subsystem of KBase model GCF_001008165.2, a genome-scale metabolic model of Croceibacterium atlanticum: 12 reactions and 6 genes.
The model file names no subsystems; reactions are grouped by the subsystem or pathway that their identifiers have in BiGG, VMH, KEGG or MetaCyc, so a group may be only a fragment of its pathway.

1. dimethyallyl diphosphate:NADP+ oxidoreductase, EC 1.17.1.2
   NADPH + H+ + 1-Hydroxy-2-methyl-2-butenyl 4-diphosphate -> H2O + NADP + DMAPP  (cytosol)
   Genes: WYH_RS06850

2. Dimethylallyl-diphosphate:isopentenyl-diphosphate, EC 2.5.1.1
   Isopentenyldiphosphate + DMAPP -> PPi + H+ + Geranyldiphosphate  (cytosol)
   Genes: WYH_RS01970

3. Geranyl-diphosphate:isopentenyl-diphosphate geranyltrans-transferase, EC 2.5.1.10
   Isopentenyldiphosphate + Geranyldiphosphate -> PPi + H+ + Farnesyldiphosphate  (cytosol)
   Genes: WYH_RS01970

4. Undecaprenyl diphosphate synthase, EC 2.5.1.31
   8 Isopentenyldiphosphate + Farnesyldiphosphate <-> 8 PPi + 8 H+ + Bactoprenyl diphosphate  (cytosol)
   Genes: WYH_RS04110

5. (2E,6E)-farnesyl-diphosphate:isopentenyl-diphosphate farnesyltranstransferase (adding 3 isopentenyl units), EC 2.5.1.83
   3 Isopentenyldiphosphate + Farnesyldiphosphate -> 3 PPi + 3 H+ + all-trans-Hexaprenyl diphosphate  (cytosol)

6. 1-Deoxy-D-xylulose-5-phosphate isomeroreductase, EC 1.1.1.267
   NADP + 2-C-methyl-D-erythritol4-phosphate <-> NADPH + H+ + 1-deoxy-D-xylulose5-phosphate  (cytosol)
   Genes: WYH_RS04100

7. 1-hydroxy-2-methyl-2-(E)-butenyl 4-diphosphate reductase (dmpp), EC 1.17.1.2
   NADH + H+ + 1-Hydroxy-2-methyl-2-butenyl 4-diphosphate -> H2O + NAD + DMAPP  (cytosol)
   Genes: WYH_RS06850

8. isopentenyl-diphosphate:NAD+ oxidoreductase, EC 1.17.1.2
   NADH + H+ + 1-Hydroxy-2-methyl-2-butenyl 4-diphosphate -> H2O + NAD + Isopentenyldiphosphate  (cytosol)
   Genes: WYH_RS06850

9. CTP: 2-C-Methyl-D-erythritol 4-phosphate cytidylyltransferase, EC 2.7.7.60
   CTP + 2-C-methyl-D-erythritol4-phosphate <-> PPi + 4--cytidine5-diphospho-2-C-methyl-D-erythritol  (cytosol)
   Genes: WYH_RS02745

10. ATP:4-(Cytidine 5'-diphospho)-2-C-methyl-D-erythritol 2-phosphotransferase, EC 2.7.1.148
   ATP + 4--cytidine5-diphospho-2-C-methyl-D-erythritol <-> ADP + H+ + 2-phospho-4--cytidine5-diphospho-2-C-methyl-D-erythritol  (cytosol)
   Genes: WYH_RS03330

11. 2-Phospho-4-(cytidine 5'-diphospho)-2-C-methyl-D-erythritol CMP-lyase (cyclizing), EC 4.6.1.12
   2-phospho-4--cytidine5-diphospho-2-C-methyl-D-erythritol <-> CMP + 2-C-methyl-D-erythritol2-4-cyclodiphosphate  (cytosol)
   Genes: WYH_RS02745

12. isopentenyl-diphosphate:NAD(P)+ oxidoreductase, EC 1.17.1.2
   NADPH + H+ + 1-Hydroxy-2-methyl-2-butenyl 4-diphosphate -> H2O + NADP + Isopentenyldiphosphate  (cytosol)
   Genes: WYH_RS06850

Genes: WYH_RS06850, WYH_RS04100, WYH_RS02745, WYH_RS03330, WYH_RS01970, WYH_RS04110

Subsystem: Terpenoid backbone biosynthesis